Cardiolipin Biosynthesis CL(18:1(9Z)/20:3(11Z,14Z,17Z)/20:4(5Z,8Z,11Z,14Z)/18:0) (SMP0215468, PW217161)

Organism: Homo sapiens
Category: Metabolic

Description:
Cardiolipin (CL) is an important component of the inner mitochondrial membrane where it constitutes about 20% of the total lipid composition. It is essential for the optimal function of numerous enzymes that are involved in mitochondrial energy metabolism (Wikipedia). Cardiolipin biosynthesis occurs mainly in the mitochondria, but there also exists an alternative synthesis route for CDP-diacylglycerol that takes place in the endoplasmic reticulum. This second route may supplement this pathway. All membrane-localized enzymes are coloured dark green in the image. First, dihydroxyacetone phosphate (or glycerone phosphate) from glycolysis is used by the cytosolic enzyme glycerol-3-phosphate dehydrogenase [NAD(+)] to synthesize sn-glycerol 3-phosphate. Second, the mitochondrial outer membrane enzyme glycerol-3-phosphate acyltransferase esterifies an acyl-group to the sn-1 position of sn-glycerol 3-phosphate to form 1-acyl-sn-glycerol 3-phosphate (lysophosphatidic acid or LPA). Third, the enzyme 1-acyl-sn-glycerol-3-phosphate acyltransferase converts LPA into phosphatidic acid (PA or 1,2-diacyl-sn-glycerol 3-phosphate) by esterifying an acyl-group to the sn-2 position of the glycerol backbone. PA is then transferred to the inner mitochondrial membrane to continue cardiolipin synthesis. Fourth, magnesium-dependent phosphatidate cytidylyltransferase catalyzes the conversion of PA into CDP-diacylglycerol. Fifth, CDP-diacylglycerol--glycerol-3-phosphate 3-phosphatidyltransferase synthesizes phosphatidylglycerophosphate (PGP). Sixth, phosphatidylglycerophosphatase and protein-tyrosine phosphatase dephosphorylates PGP to form phosphatidylglycerol (PG). Last, cardiolipin synthase catalyzes the synthesis of cardiolipin by transferring a phosphatidyl group from a second CDP-diacylglycerol to PG. It requires a divalent metal cation cofactor.

Reactions among these elements:
1. Dihydroxyacetone phosphate + NADH => Glycerol 3-phosphate + NAD; catalyst: Glycerol-3-phosphate dehydrogenase [NAD(+)], cytoplasmic (GPD1)
2. Oleoyl-CoA + Glycerol 3-phosphate => Coenzyme A + LysoPA(18:1(9Z)/0:0); catalyst: Glycerol-3-phosphate acyltransferase (GPAM), glycerol-3-phosphate acyltransferase

Proteins:
Glycerol-3-phosphate dehydrogenase [NAD(+)], cytoplasmic (GPD1, P21695); 1-Acyl-sn-glycerol-3-phosphate acyltransferase epsilon (AGPAT5, Q9NUQ2); Phosphatidate cytidylyltransferase 2 (CDS2, O95674); CDP-diacylglycerol--glycerol-3-phosphate 3-phosphatidyltransferase, mitochondrial (PGS1, Q32NB8); Phosphatidylglycerophosphatase and protein-tyrosine phosphatase 1 (PTPMT1, Q8WUK0); Cardiolipin synthase (CRLS1, Q9UJA2); Glycerol-3-phosphate acyltransferase

Genes in the diagram:
GPAM

Metabolites:
CDP-DG(20:4(5Z,8Z,11Z,14Z)/18:0); Coenzyme A; Cytidine monophosphate; Cytidine triphosphate; Dihydroxyacetone phosphate; Eicosatrienoyl-CoA; Glycerol 3-phosphate; Hydrogen Ion; LysoPA(18:1(9Z)/0:0); NAD; NADH; Oleoyl-CoA; PG(16:0/16:0); Phosphate; Pyrophosphate; Water

References:
PMID 16678169, PMID 21173190, PMID 22409430, PMID 18238778, PMID 16460752, PMID 24549054, PMID 7772607, PMID 14702039, PMID 17974005